One subsystem of 43995.0 (lanl/friendlyNets), a genome-scale metabolic model of Johnsonella ignava: 3 reactions and 4 genes.
The model file names no subsystems; reactions are grouped by the subsystem or pathway that their identifiers have in BiGG, VMH, KEGG or MetaCyc, so a group may be only a fragment of its pathway.

1. rxn02527, EC 1.1.1.-
   Butanal + NADH + H+ <-> n-Butanol + NAD  (cytosol)
   Genes: EHI56064.1 or EHI54896.1

2. Acetoacetate:CoA ligase (AMP-forming), EC 6.2.1.16
   Acetoacetate + ATP + CoA -> PPi + AMP + H+ + Acetoacetyl-CoA  (cytosol)
   Genes: EHI56750.1

3. butanoyl-CoA:phosphate butanoyltransferase, EC 2.3.1.19
   Phosphate + Butyryl-CoA <-> Butanoylphosphate + CoA  (cytosol)
   Genes: EHI54962.1

Subsystem: Butanoate metabolism